model (MSBIDynamics/HMPV-Host-VBOF): Exchange and demand reactions
Organism: Homo sapiens
274 reactions.

Boundary reactions, extracellular space, leaves the system: 10-formyltetrahydrofolate-[Glu](7); 10-Formyltetrahydrofolate; 13-cis-retinoyl glucuronide; 1 acyl phosphoglycerol; 24R,25-Dihyoxyvitamin D2; 24R,25-Dihydroxyvitamin D3; 2,4 dihydroxy nitrophenol; D-3-Amino-isobutanoate; 4mtolbutamide c; 4-Nitrophenol; 4-Nitrophenyl sulfate; 5alpha-Dihydrotestosterone glucuronide; 5homeprazole c; Heptaglutamyl folate (DHF); Heptaglutamyl folate (THF); Clupanodonic acid; R total 2 position; R total 3 position; N-Acetyl-D-glucosamine; ADPribose 2'-phosphate; Adrenaline; Aflatoxin c; Antipyrene c; Alpha-Pinene-oxide; (+)-alpha-Pinene; (-)-trans-carveol; Chtn c; CMP; Coumarin; 2H-1-Benzopyran-2-one; Ceramide 1-phosphate; Hydrogen cyanide; Diacylglycerol (homo sapiens); Docosa-4,7,10,13,16-pentaenoic acid (n-6); Dmantipyrine c; Bilirubin beta-diglucuronide; Bilirubin monoglucuronide; Biocyt c; 8,9 epxoy aflatoxin B1; Ebastine c; Hydroxylated ebastine; 17beta-estradiol 3-glucosiduronic acid; Estrone 3-glucosiduronic acid; Iron (Fe3+); Glycochenodeoxycholate; L-Fucose; Glycogen, structure 2 (glycogenin-1,6-{7[1,4-Glc], 4[1,4-Glc]}); Glycogen, structure 4 (glycogenin-1,6-{2[1,4-Glc], [1,4-Glc]}); Guanine; N-Acetyl-beta-D-glucosaminyl-1,2-alpha-D-mannosyl-1,3-(N-acetyl-beta-D-glucosaminyl-1,2-alpha-D-mannosyl-1,6)-(N-acetyl-beta-D-glucosaminyl-1,4)-beta-D-mannosyl-1,4-N-acetyl-beta-D-glucosaminyl-R; Umbelliferone; 7-Hydroxy-2H-1-Benzopyran-2-one; Nitric oxide; Naphthalene; 4,17 dihydroxy estradiol; Superoxide anion; I c; IDP; Omeprazole c; Naphthalene epoxide; Keratan sulfate I; Keratan sulfate I, degradation product 1; Phosphatidylcholine (homo sapiens); Perillyl alcohol; Phosphatidylglycerol (homo sapiens); Lactose; Leukotriene C4 ER; Linoelaidic acid (all trans C18:2); Prostaglandin D2; Prostaglandin E2; Prostaglandin F2alpha; Lysophosphatidylcholine (homo sapiens); Maltose; Phosphatidylserine (homo sapiens); 3-mercaptolactate-cysteine disulfide; Tetracosahexaenoic acid, n-3; Tetracosapentaenoic acid, n-3; Tetracosapentaenoic acid, n-6; PA6; Tetracosatetraenoic acid n-6; Thiamin monophosphate; Thiamin triphosphate; Thymine; Sl L c; Starch, structure 1 (1,6-{7[1,4-Glc], 4[1,4-Glc]}); Tolbutamide c; Starch, structure 2 (1,6-{2[1,4-Glc], [1,4-Glc]}); Triacylglycerol (homo sapiens); Triiodothyronine sulfate; Thromboxane A2; Tyramine O-sulfate; UTP; Cholesterol ester (from FULLR2); Cholesterol ester; 7-alpha,24(S)-Dihydroxycholesterol; 10-formyltetrahydrofolate-[Glu](5); 10-formyltetrahydrofolate-[Glu](6); Pentaglutamyl folate (DHF); Pentaglutamyl folate (THF); Haxglutamyl folate (DHF); Hexaglutamyl folate (THF); ADPribose; Acetylcholine; Dopamine; L-Cysteine; Deoxyadenosine; Deoxyinosine; D-Glucose; 5 L Glutamyl L alanine; Hyaluronan biosynthesis, precursor 1; Histamine extracellular; Hydroxide ion; Prostaglandin E1; De-Fuc form of PA6; Triiodothyronine.
Boundary reactions, extracellular space, both ways: 1 Methylnicotinamide; 25-Hydroxyvitamin D2; 2 Hydroxybutyrate; 2-Methylcitrate; 3,4-Dihydroxyphenylethyleneglycol; 3,4-Dihydroxy-L-phenylalanine; 3',5'-Cyclic GMP; L-3-Amino-isobutanoate; 3-Methylimidazoleacetic acid; 4hdebrisoquine c; 4-Hydroxyphenylacetate; 4-Pyridoxate; 5alpha-Dihydrotestosterone; 5-Formyltetrahydrofolate; 5-Hydroxy-L-tryptophan; 5-Methyltetrahydrofolate; L Cystine; Acetoacetate; Acetone; Adenine; ADP; Adrenic acid; L-Arabinose; Arachidic acid; L-Arginine; CAMP; Carbon monoxide; Creatine cytosol; Cytosine; Debrisoquine c; Chenodeoxyglycocholate; 7,8-Dihydrofolate; Dihomo-gamma-linolenic acid (n-6); Dopamine 3-O-sulfate; ATP; (R)-3-Hydroxybutanoate; Bilirubin cytosol; Biotin; Butyrate (n-C4:0); D-Glucosamine; Glycocholate; Eicosatetranoic acid; Elaidic acid; Estrone 3-sulfate; Ethanol; Fe2+; Folate; Formate; Glycine betaine; Oxidized glutathione; Reduced glutathione; GTP; L-Methionine; Nicotinate; Nicotinamide adenine dinucleotide; Nicotinamide adenine dinucleotide phosphate; Ammonium; Nervonic acid; Hexacosanoate n C260; L-Histidine; Heptadecanoate C170; Hypoxanthine; L-Isoleucine; Octadecanoate (n-C18:0); Octadecenoate (n-C18:1); Octanoate (n-C8:0); IMP; Ornithine; Oxalate; Phosphatidylethanolamine (homo sapiens); D-Lactate; L-Phenylalanine; L-Leucine; Lignoceric acid; Alpha-N-Phenylacetyl-L-glutamine; Limnen c; Phosphate; (R)-Pantothenate; Propionate (n-C3:0); Linoleic acid (all cis C18:2) n-6; Alpha-Linolenic acid, C18:3, n-3; Gamma-linolenic acid; Pentadecanoate C150; Pyridoxamine; Pyridoxine; Metanephrine; Taurine; Retinoate; Retinoyl glucuronide; Taurocholic acid; Thiocyanate; Taurochenodeoxycholate; D-Ribose; Thiamin; L-Threonine; Thymidine; L-Thyroxine; Serotonin; Timnodonic acid C20:5, n-3; Stearidonic acid C18:4, n-3; Succinate; L-Tryptophan; Tetradecanoate (n-C14:0); Uracil; Urate; Urea; Vaccenic acid; L-Valine; 4-Aminobutanoate; D-Alanine; L-Alanine; Acetate; Adenosine; AMP; Arachidonic acid; Calcium; L-Ascorbate; L-Asparagine; Cys Gly; Choline; Cholate c; L-Carnitine; Chsterol c; Cervonic acid, C22:6 n-3; Citrate; Chloride; Cytidine; Dehydroascorbate; GDP; D-Fructose; L-Glutamine; D-Galactose; L-Glutamate; Glycine; H2O; GMP; H+; Hyaluronan; Bicarbonate; Hexadecanoate (n-C16:0); Guanosine; Hydrogen peroxide; Myo-Inositol; Inosine; Potassium; L-Lactate; L-Lysine; Nicotinamide; D-Mannose; Norepinephrine.
Boundary reactions, extracellular space, both ways: Sodium; O2; L-Proline; D-Serine; L-Serine; Sulfate; 5,6,7,8-Tetrahydrofolate; L-Tyrosine; UDP; UMP; Uridine.